Galactose metabolism in Azotobacter vinelandii CA
Subsystem of Path2Models BMID000000142427, a genome-scale metabolic model of Azotobacter vinelandii CA. It holds 23 reactions and 17 genes.
The model assigns no subsystems; reactions are grouped by the KEGG pathway of their KEGG reaction, so a group may be only a fragment of its pathway. Arrows are two-way because the pipeline did not curate directions.

1. alpha-D-Glucose 1-phosphate 1,6-phosphomutase (MNXR34277_i), EC 5.4.2.10, 5.4.2.2, 5.4.2.5, 5.4.2.6, 5.4.2.8
   alpha-D-glucose 6-phosphate(2-) <-> alpha-D-glucose 1-phosphate(2-)  (intracellular)
   Genes: AvCA_02910

2. UTP:alpha-D-glucose-1-phosphate uridylyltransferase (MNXR37123_i), EC 2.7.7.9
   H(+) + diphosphate(3-) + UDP-D-glucose(2-) <-> H(+) + UTP (3-) + alpha-D-glucose 1-phosphate(2-)  (intracellular)
   Genes: AvCA_24990

3. UTP:D-Tagatose 6-phosphate 1-phosphotransferase (MNXR59464_i), EC 2.7.1.11
   2 H(+) + D-tagatose 1,6-bisphosphate + UDP <-> UTP (3-) + D-tagatofuranose 6-phosphate(2-)  (intracellular)
   Genes: AvCA_23410

4. ATP:D-tagatose-6-phosphate 1-phosphotransferase (MNXR4173_i), EC 2.7.1.11, 2.7.1.144, 2.7.1.145, 2.7.1.56
   H(+) + D-tagatose 1,6-bisphosphate + ADP <-> ATP + D-tagatofuranose 6-phosphate(2-)  (intracellular)
   Genes: AvCA_23410

5. CTP:D-Tagatose 6-phosphate 1-phosphotransferase (MNXR59463_i), EC 2.7.1.11
   2 H(+) + D-tagatose 1,6-bisphosphate + CDP <-> CTP(3-) + D-tagatofuranose 6-phosphate(2-)  (intracellular)
   Genes: AvCA_23410

6. ITP:D-Tagatose 6-phosphate 1-phosphotransferase (MNXR59465_i), EC 2.7.1.11
   2 H(+) + D-tagatose 1,6-bisphosphate + IDP <-> ITP(3-) + D-tagatofuranose 6-phosphate(2-)  (intracellular)
   Genes: AvCA_23410

7. ATP:alpha-D-glucose 6-phosphotransferase (MNXR14890_i), EC 2.7.1.1, 2.7.1.2
   H(+) + alpha-D-glucose 6-phosphate(2-) + ADP <-> ATP + alpha-D-glucose  (intracellular)
   Genes: AvCA_04130 or AvCA_15690

8. alpha-D-Glucose 6-phosphate phosphohydrolase (MNXR14892_i), EC 3.1.3.9
   H2O + alpha-D-glucose 6-phosphate(2-) <-> phosphate + alpha-D-glucose  (intracellular)
   Genes: AvCA_04130 or AvCA_15690

9. 2-dehydro-3-deoxy-D-galactonate-6-phosphate D-glyceraldehyde-3-phosphate-lyase (pyruvate-forming) (MNXR33277_i), EC 4.1.2.21
   pyruvate + D-glyceraldehyde 3-phosphate <-> 6-phosphonato-2-dehydro-3-deoxy-D-galactate(3-)  (intracellular)
   Genes: AvCA_51330

10. ATP:2-dehydro-3-deoxy-galactonokinase (MNXR33792_i), EC 2.7.1.58
   H(+) + ADP + 6-phosphonato-2-dehydro-3-deoxy-D-galactate(3-) <-> 2-dehydro-3-deoxy-D-galactonate + ATP  (intracellular)
   Genes: AvCA_51340

11. D-Galactonate hydro-lyase (MNXR2500_i), EC 4.2.1.6
   D-galactonate <-> 2-dehydro-3-deoxy-D-galactonate + H2O  (intracellular)
   Genes: AvCA_51320

12. Raffinose galactohydrolase (MNXR32322_i), EC 3.2.1.22
   H2O + raffinose <-> sucrose + D-galactopyranose  (intracellular)
   Genes: AvCA_51410 or AvCA_51420

13. R03634 (MNXR35877_i), EC 3.2.1.22
   raffinose + D-galactopyranose <-> stachyose + H2O  (intracellular)
   Genes: AvCA_51410 or AvCA_51420

14. Stachyose fructohydrolase (MNXR59507_i), EC 3.2.1.26
   stachyose + H2O <-> beta-D-fructofuranose + manninotriose  (intracellular)
   Genes: AvCA_51810

15. R05549 (MNXR59878_i), EC 3.2.1.22
   melibiose + D-galactopyranose <-> manninotriose + H2O  (intracellular)
   Genes: AvCA_51410 or AvCA_51420

16. sucrose glucohydrolase (MNXR55928_i), EC 3.2.1.10, 3.2.1.20, 3.2.1.26, 3.2.1.48
   sucrose + H2O <-> beta-D-fructofuranose + D-glucopyranose  (intracellular)
   Genes: AvCA_02470 or AvCA_51470 or AvCA_51780 or AvCA_08330

17. Raffinose fructohydrolase (MNXR55876_i), EC 3.2.1.26
   H2O + raffinose <-> melibiose + beta-D-fructofuranose  (intracellular)
   Genes: AvCA_51810

18. melibiose galactohydrolase (MNXR31035_i), EC 3.2.1.20, 3.2.1.22
   melibiose + H2O <-> D-glucopyranose + D-galactopyranose  (intracellular)
   Genes: AvCA_51410 or AvCA_51420

19. Galactosylglycerol galactohydrolase (MNXR31560_i), EC 3.2.1.22
   H2O + 3-beta-D-galactosyl-sn-glycerol <-> alditol + D-galactopyranose  (intracellular)
   Genes: AvCA_51410 or AvCA_51420

20. Epimelibiose galactohydrolase (MNXR31168_i), EC 3.2.1.22
   H2O + Epimelibiose <-> D-mannopyranose + D-galactopyranose  (intracellular)
   Genes: AvCA_51410 or AvCA_51420

21. Melibiitol galactohydrolase (MNXR55703_i), EC 3.2.1.22
   H2O + 1-O-‚âàí‚â§-D-glucopyranosyl-D-mannitol <-> D-glucitol + D-galactopyranose  (intracellular)
   Genes: AvCA_51410 or AvCA_51420

22. 3-O-alpha-D-Galactosyl-1D-myo-inositol galactohydrolase (MNXR31508_i), EC 3.2.1.22
   H2O + alpha-D-galactosyl-(1->3)-1D-myo-inositol <-> myo-inositol + D-galactopyranose  (intracellular)
   Genes: AvCA_51410 or AvCA_51420

23. UDP-glucose 4-epimerase (MNXR55998_i), EC 5.1.3.2
   UDP-D-glucose(2-) <-> UDP-alpha-D-galactose  (intracellular)
   Genes: AvCA_06580 or AvCA_44740